Skeletal Muscle ['T3(81448)'] (ACabbia/tissueModels-distance): Cofactor and Prosthetic Group Biosynthesis
Organism: an organism or community that the file does not name
21 reactions and 23 genes.
The model file names no subsystems; reactions are grouped by the subsystem or pathway that their identifiers have in BiGG, VMH, KEGG or MetaCyc, so a group may be only a fragment of its pathway.

reaction | equation | compartment | EC | gene rule | PMID
ASP1DC: aspartate 1-decarboxylase | L-aspartate(1-) + proton → beta-alanine + carbon dioxide | cytoplasm | 4.1.1.11, 4.1.1.15 | HGNC:4092 | -
DHFR: dihydrofolate reductase | dihydrofolate(2-) + proton + NADPH(4-) ⇌ NADP(3-) + (6S)-5,6,7,8-tetrahydrofolate(2-) | cytoplasm | 1.5.1.3 | HGNC:2861 | -
DPCOAK: dephospho-CoA kinase | ATP(4-) + 3'-dephospho-CoA(2-) → ADP(3-) + coenzyme A(4-) + proton | cytoplasm | 2.7.1.24 | HGNC:29932 | -
GLUCYS: Gamma-glutamylcysteine synthetase | ATP(4-) + L-cysteine + L-glutamate(1-) → ADP(3-) + L-gamma-glutamyl-L-cysteinate(1-) + proton + hydrogenphosphate | cytoplasm | 6.3.2.2 | HGNC:4311 and HGNC:4312 | -
GTHS: glutathione synthetase | ATP(4-) + L-gamma-glutamyl-L-cysteinate(1-) + glycine → ADP(3-) + glutathionate(1-) + proton + hydrogenphosphate | cytoplasm | 6.3.2.3 | HGNC:4624 | -
NADN: NAD nucleosidase | water + NAD(1-) → ADP-D-ribose(2-) + proton + nicotinamide | cytoplasm | 3.2.2.5, 3.2.2.6, 3.5.1.- | - | -
PNTK: pantothenate kinase | ATP(4-) + pantothenic acid → (R)-4'-phosphonatopantothenate(3-) + ADP(3-) + proton | cytoplasm | 2.7.1.33 | HGNC:15894 or HGNC:19365 or HGNC:19366 or HGNC:8598 | -
PPBNGS: porphobilinogen synthase | 2 5-aminolevulinic acid → 2 water + proton + porphobilinogen(1-) | cytoplasm | 4.2.1.24 | HGNC:395 | -
HMBS: hydroxymethylbilane synthase | water + 4 porphobilinogen(1-) → preuroporphyrinogen(8-) + 4 ammonium | cytoplasm | 2.5.1.61, 4.3.1.8 | HGNC:4982 | -
UPP3S: uroporphyrinogen-III synthase | preuroporphyrinogen(8-) → water + uroporphyrinogen III(8-) | cytoplasm | 4.2.1.75 | HGNC:12592 | -
UPPDC1: uroporphyrinogen decarboxylase (uroporphyrinogen III) | 4 proton + uroporphyrinogen III(8-) → 4 carbon dioxide + coproporphyrinogen III(4-) | cytoplasm | 4.1.1.37 | HGNC:12591 | -
CPPPGO: coproporphyrinogen oxidase (O2 required) | coproporphyrinogen III(4-) + 2 proton + dioxygen → 2 carbon dioxide + 2 water + protoporphyrinogen(2-) | cytoplasm | 1.3.3.3 | HGNC:2321 | -
PPCDC: phosphopantothenoylcysteine decarboxylase | N-[(R)-4-phosphonatopantothenoyl]-L-cysteinate(3-) + proton → carbon dioxide + pantetheine 4'-phosphate(2-) | cytoplasm | 4.1.1.36 | HGNC:28107 | -
PYDAMK: pyridoxamine kinase | ATP(4-) + pyridoxaminium(1+) → ADP(3-) + proton + pyridoxamine 5'-phosphate(1-) | cytoplasm | 2.7.1.35 | HGNC:8819 | -
PYDXNK: pyridoxine kinase | ATP(4-) + pyridoxine → ADP(3-) + proton + pyridoxine 5'-phosphate(2-) | cytoplasm | 2.7.1.35 | HGNC:8819 | -
PYDXPP: Pyridoxal 5-phosphate phosphatase | water + pyridoxal 5'-phosphate(2-) → hydrogenphosphate + pyridoxal | cytoplasm | 3.1.3.74 | HGNC:30259 | -
RBFK: riboflavin kinase | ATP(4-) + riboflavin → ADP(3-) + FMN(3-) + proton | cytoplasm | 2.7.1.26 | HGNC:30324 | -
RNMK: ribosylnicotinamide kinase | ATP(4-) + N-ribosylnicotinamide → ADP(3-) + proton + NMN(-) | cytoplasm | 2.7.1.22 | HGNC:26057 | -
IPDDI: isopentenyl-diphosphate D-isomerase | isopentenyl diphosphate(3-) ⇌ prenyl diphosphate(3-) | cytoplasm | 5.3.3.2 | HGNC:23487 or HGNC:5387 | -
DMATT: dimethylallyltranstransferase | prenyl diphosphate(3-) + isopentenyl diphosphate(3-) → geranyl diphosphate(3-) + diphosphate(3-) | cytoplasm | 2.5.1.1 | HGNC:4249 | -
GRTT: geranyltranstransferase | geranyl diphosphate(3-) + isopentenyl diphosphate(3-) → 2-trans,6-trans-farnesyl diphosphate(3-) + diphosphate(3-) | cytoplasm | 2.5.1.10 | HGNC:4249 | -

Genes: HGNC:4092, HGNC:2321, HGNC:2861, HGNC:4249, HGNC:29932, HGNC:4311, HGNC:4312, HGNC:4624, HGNC:4982, HGNC:15894, HGNC:19365, HGNC:19366, HGNC:8598, HGNC:395, HGNC:28107, HGNC:8819, HGNC:30259, HGNC:30324, HGNC:26057, HGNC:12592, HGNC:12591, HGNC:23487, HGNC:5387